Exchange and demand reactions in an organism or community that the file does not name
Subsystem of bin20.mdl (vicru93/Community-scale-metabolic-modelling-in-AD), a genome-scale metabolic model of an organism or community that the file does not name. It holds 79 reactions.

Boundary reactions, extracellular space, both ways: BIOT; CoA; Galactose; L-Arginine; chromate; Acetaldehyde; D-Lactate; H2O; Mg; Riboflavin; Vitamin B12; Sulfate; Na+; Sulfite; Uridine; Deoxyuridine; Thiamin; Cbl; Deoxyguanosine; Ornithine; Pyruvate; CO2; NO; Deoxycytidine; Guanosine; D-Glucose; Formate; H+; MTTL; K+; Adenosine; Oxalate; Adenine; Xylose; Fumarate; O2; Methanol; Acetate; L-Glutamate; Folate; Nitrate; Mn2+; Vitamin B12r; H2S2O3; Ca2+; n-Butanol; Cu2+; L-Rhamnose; H2S; NH3; L-Fucose; Inosine; Nitrous oxide; Deoxyinosine; Pb; H2; Phosphate; Succinate; Zn2+; D-Malate; Tetrathionate; Fe2+; Hg2+; BDOH; PPi; Co2+; Fe-enterochlin; NADP; Cl-; Thymidine; Enterobactin; Calomide; Cd2+; fe3; Deoxyadenosine; Cytidine.
Boundary reactions, cytosol, leaves the system: Biomass; S-Adenosyl-4-methylthio-2-oxobutanoate; glycogen(n-1).